One subsystem of Gemmata_massiliana (AuReMe/HoloInteract), a genome-scale metabolic model of Gemmata massiliana: 4 reactions and 5 genes.

reaction | equation | compartment | EC | gene rule | PMID
ribonucleotide-diphosphate reductase subunit beta | CDP + a reduced thioredoxin -> dCDP + an oxidized thioredoxin + H2O | cytosol | - | (SOIL9_RS14460) or (SOIL9_RS14570) or (SOIL9_RS14465) | -
nucleoside-diphosphate kinase | ATP + dCDP -> ADP + dCTP | cytosol | - | SOIL9_RS41260 | -
dTMP kinase | ATP + dTMP -> ADP + dTDP | cytosol | - | SOIL9_RS25875 | -
nucleoside-diphosphate kinase | ATP + dTDP -> dTTP + ADP | cytosol | - | SOIL9_RS41260 | -

Genes: SOIL9_RS14460, SOIL9_RS14570, SOIL9_RS14465, SOIL9_RS41260, SOIL9_RS25875

Subsystem: pyrimidine deoxyribonucleotides biosynthesis from CTP